AGORA2 Lactobacillus iners LEAF 2052A d: Bile acid metabolism
Organism: Lactobacillus iners LEAF 2052A d
3 reactions and 3 genes.
Reactions are grouped by the subsystem they have in other AGORA2 strains.

1. 7alpha,12alpha-dihydroxy-3-oxochol-4-enoate hydro-lyase (DHOCEHL)
   7alpha,12alpha-Dihydroxy-3-oxochol-4-enoate <-> H2O + 12alpha-Hydroxy-3-oxochola-4,6-dienoate  (cytoplasm)
   Genes: eno or eno

2. Glycodeoxycholate hydrolysis by bile salt hydrolase (EC 3.5.1.24) (GDCABSHe)
   Glycodeoxycholic Acid + H2O -> deoxycholic acid + Glycine + H+  (extracellular)
   Genes: HMPREF9217_RS00095 or HMPREF9217_RS01270

3. Taurodeoxycholate hydrolysis by bile salt hydrolase (EC 3.5.1.24) (TDCABSHe)
   H2O + Taurodeoxycholic acid -> deoxycholic acid + Taurine  (extracellular)
   Genes: HMPREF9217_RS00095 or HMPREF9217_RS01270